Starch and sucrose metabolism in Enterococcus faecium LCT EF90
Subsystem of AGORA2 Enterococcus faecium LCT EF90, a genome-scale metabolic model of Enterococcus faecium LCT EF90, version 2.01. It holds 19 reactions and 26 genes.

1. 1,4-beta-D-Glucan glucohydrolase, EC 3.2.1.21
   cellobiose + H2O -> 2 D-glucose  (cytosol)
   Genes: W75_RS0104020 or WP_002336091.1 or WP_002335587.1 or W75_RS0107690 or W75_RS0110455 or W75_RS0102630
   MetaNetX MNXR6106

2. D Glucose 1 phosphate D glucose 1 phosphate 6 phosphotransferase
   2 D-Glucose 1-phosphate + H+ <-> Alpha-D-Glucose 1,6-bisphosphate + D-glucose  (cytosol)
   Genes: WP_002293371.1
   MetaNetX MNXR93696

3. beta-glucosidase (methyl-alpha-D-glucoside), EC 3.2.1.21
   H2O + alpha-Methyl-D-glucoside <-> D-glucose + methanol  (cytosol)
   Genes: W75_RS0110455 or W75_RS0102630 or WP_002336091.1 or W75_RS0104020 or W75_RS0107690 or WP_002335587.1
   MetaNetX MNXR94312

4. beta-glucosidase, EC 3.2.1.21
   H2O + beta-Methylglucoside <-> D-glucose + methanol  (cytosol)
   Genes: W75_RS0110455 or W75_RS0102630 or WP_002336091.1 or W75_RS0104020 or W75_RS0107690 or WP_002335587.1
   MetaNetX MNXR94313

5. Maltose phosphorylase, EC 2.4.1.8
   Maltose + phosphate <-> beta D-Glucose 1-phosphate + D-glucose  (cytosol)
   Genes: (W75_RS0103600 or W75_RS0111680) and (W75_RS0111680 or WP_002329613.1 or W75_RS0103600 or WP_016853322.1)
   MetaNetX MNXR93724

6. alpha,alpha-Trehalose:orthophosphate beta-D-glucosyltransferase, EC 2.4.1.64
   phosphate + Trehalose <-> beta D-Glucose 1-phosphate + D-glucose  (cytosol)
   Genes: (W75_RS0103600 or W75_RS0111680) and (WP_002329613.1 or W75_RS0111680 or W75_RS0103600 or WP_016853322.1)
   MetaNetX MNXR93767

7. Sucrose:sucrose 1F-beta-D-fructosyltransferase
   2 Sucrose <-> 1F-beta-D-Fructosylsucrose + D-glucose  (cytosol)
   Genes: WP_002291453.1 or W75_RS0107395

8. Maltodextrin glucosidase (dextrin), EC 3.2.1.20
   Dextrin + 5 H2O -> 6 D-glucose  (cytosol)
   Genes: WP_016853352.1 or WP_002290366.1 or W75_RS0104110 or WP_016853265.1
   MetaNetX MNXR94314

9. 3 phospho D glyceroyl phosphate alpha D glucose 1 phosphate 6 phosphotransferase
   3-Phospho-D-glyceroyl phosphate + D-Glucose 1-phosphate -> 3-Phospho-D-glycerate + Alpha-D-Glucose 1,6-bisphosphate  (cytosol)
   Genes: WP_002310395.1 or W75_RS0110820

10. Isomaltose 6-alpha-D-glucanohydrolase, EC 3.2.1.10
   H2O + Isomaltose, Brachiose -> 2 D-glucose  (cytosol)
   Genes: WP_016853352.1 or WP_002290366.1 or W75_RS0104110 or WP_016853265.1
   MetaNetX MNXR93734

11. maltose-6-phosphate hydrolase, EC 3.2.1.122
   H2O + Maltose 6-phosphate -> D-Glucose 6-phosphate + D-glucose  (cytosol)
   Genes: W75_RS0108195
   MetaNetX MNXR93691

12. Maltodextrin glucosidase (maltoheptaose), EC 3.2.1.1
   H2O + maltoheptaose -> D-glucose + Maltohexaose  (cytosol)
   Genes: WP_002290366.1 or WP_016853352.1 or W75_RS0104110 or WP_016853265.1
   MetaNetX MNXR94230

13. Maltodextrin glucosidase (maltohexaose), EC 3.2.1.1
   H2O + Maltohexaose -> D-glucose + maltopentaose  (cytosol)
   Genes: WP_002290366.1 or WP_016853352.1 or W75_RS0104110 or WP_016853265.1
   MetaNetX MNXR94229

14. Maltodextrin glucosidase (maltopentaose), EC 3.2.1.1
   H2O + maltopentaose -> D-glucose + Maltotetraose  (cytosol)
   Genes: WP_016853352.1 or W75_RS0104110 or WP_002290366.1 or WP_016853265.1
   MetaNetX MNXR93798

15. Maltodextrin glucosidase (maltotetraose), EC 3.2.1.1
   H2O + Maltotetraose -> D-glucose + maltotriose  (cytosol)
   Genes: WP_002290366.1 or WP_016853352.1 or W75_RS0104110 or WP_016853265.1
   MetaNetX MNXR94228

16. Maltodextrin Glucosidase (Maltotriose), EC 3.2.1.20
   H2O + maltotriose -> D-glucose + Maltose  (cytosol)
   Genes: WP_016853352.1 or WP_016853265.1 or WP_002290366.1 or W75_RS0104110
   MetaNetX MNXR101619

17. Alpha-Glucosidase, EC 3.2.1.20
   H2O + Maltose -> 2 D-glucose  (cytosol)
   Genes: (WP_002290366.1 or WP_016853352.1 or W75_RS0104110 or WP_016853265.1) or W75_RS0109125 or (WP_025477966.1 or W75_RS0106620)
   KEGG R00028; MetaNetX MNXR101350

18. maltose O-acetyltransferase, EC 2.3.1.79
   Acetyl-CoA + Maltose <-> Acetyl-maltose + CoA  (cytosol)
   Genes: W75_RS0104825 or WP_002293450.1
   MetaNetX MNXR3392

19. trehalose-6-phosphate hydrolase, EC 3.2.1.93
   H2O + alpha,alpha-Trehalose 6-phosphate -> D-Glucose 6-phosphate + D-glucose  (cytosol)
   Genes: W75_RS0103405
   MetaNetX MNXR93690